273121.8 (emmamglass/PATHGENN), a genome-scale metabolic model of Wolinella succinogenes DSM 1740: subsystems with one or two reactions
The model file names no subsystems; reactions are grouped by the subsystem or pathway that their identifiers have in BiGG, VMH, KEGG or MetaCyc, so a group may be only a fragment of its pathway.
Identifiers like gur:Gura_3046 are KEGG genes, often of other species, which seem to stand in for this genome's matching genes.

- UDP-N-acetylglucosamine + Undecaprenylphosphate <-> UMP + Undecaprenyl diphospho N-acetyl-glucosamine in the cytosol. Udp-N-Acetyl-D-Glucosamine:Undecaprenyl-Phosphate N-Acetyl-D-Glucosamine Phosphotransferase (EC 2.7.8.33), encoded by gur:Gura_3046 or pfg:AB870_07725 or bun:Bun01g_12450.
Subsystem: enterobacterial common antigen biosynthesis

- D-Ribulose5-phosphate <-> D-Arabinose5-phosphate in the cytosol. D-Arabinose-5-Phosphate Aldose-Ketose-Isomerase (EC 5.3.1.13), encoded by wsu:WS0067.
Subsystem: superpathway of (Kdo)2-lipid A biosynthesis

- Penam + H2O <-> Penicilloic acid + H+ in the cytosol. Penicillin hydrolase (EC 3.5.2.6), encoded by ada:A5CPEGH6_06590.
Subsystem: Penicillin and cephalosporin biosynthesis

- D-fructose-6-phosphate + Glyceraldehyde3-phosphate <-> D-Xylulose5-phosphate + D-Erythrose4-phosphate in the cytosol. Transketolase, Putative (EC 2.2.1.1), encoded by wsu:WS0561.
- Glycerone-phosphate + D-Erythrose4-phosphate <-> Sedoheptulose 1,7-bisphosphate in the cytosol. Sedoheptulose 1,7-Bisphosphate D-Glyceraldehyde-3-Phosphate-Lyase (EC 4.1.2.-, 4.1.2.13), encoded by wsu:WS1280.
Subsystem: Carbon fixation in photosynthetic organisms

- 3-Oxostearoyl-CoA + NADPH + H+ <-> 3-Hydroxystearoyl-CoA + NADP in the cytosol. rxn07573 (EC 1.1.1.-), encoded by pmx:PERMA_1399 or dwd:DSCW_59060 or wsu:WS0631.
Subsystem: Biosynthesis of unsaturated fatty acids

- L-Alanine <-> D-Alanine in the cytosol. ALAR (EC 5.1.1.1), encoded by wsu:WS0701.
- 2 D-Alanine + ATP -> Ala-Ala + ADP + Phosphate + H+ in the cytosol. ALAALAr (EC 6.3.2.4), encoded by wsu:WS0438.
Subsystem: D-Alanine metabolism

- Acrylamide + H2O -> Acrylate + NH3 in the cytosol. Acrylamidase (EC 3.5.1.4), encoded by lagg:B0E33_10030.
- NH3 + PACT -> Benzyl cyanide + 2 H2O + H+ in the cytosol. NIT2 (NITRILASE 2) (EC 3.5.5.1), encoded by lrs:PX52LOC_04805 or had:CDV25_01765.
Subsystem: Styrene degradation

- Aminofructose 6-phosphate + ribose-5-phosphate <-> Iminoerythrose 4-phosphate + Sedoheptulose7-phosphate in the cytosol. 1-deoxy-1-imino-D-erythrose 4-phosphate synthase (EC 2.2.1.1), encoded by wsu:WS0561.
Subsystem: Biosynthesis of ansamycins

- Molybdopterin + ATP <-> 5'-O-{[({[(5aR,8R,9aR)-2-amino-4-oxo-6-sulfanyl-7-sulfido-3,5,5a,8,9a,10-hexahydro-4H-pyrano[3,2-g]pteridin-8-yl]methoxy}phosphinato)oxy]phosphinato}adenosine + PPi in the cytosol. ATP:molybdopterin adenylyltransferase (EC 2.7.7.75), encoded by wsu:WS1199 or rpne:NCTC8284_03738.
- Molybdate + 5'-O-{[({[(5aR,8R,9aR)-2-amino-4-oxo-6-sulfanyl-7-sulfido-3,5,5a,8,9a,10-hexahydro-4H-pyrano[3,2-g]pteridin-8-yl]methoxy}phosphinato)oxy]phosphinato}adenosine + H+ <-> Mo-molybdopterin + H2O + AMP in the cytosol. Adenylyl-Molybdopterin:Molybdate Molybdate Transferase (Amp-Forming) (EC 2.10.1.1), encoded by wsu:WS1195 or iva:Isova_2221 or wsu:WS0835 or awd:AWOD_I_1238 or aai:AARI_04680.
Subsystem: molybdenum cofactor biosynthesis

- CMP-KDO + kdo2-lipid iva <-> Kdo3-lipid IVA + CMP + H+ in the cytosol. Cmp-3-Deoxy-D-Manno-Oct-2-Ulosonate:(Kdo)2-Lipid Iva 3-Deoxy-D-Manno-Oct-2-Ulosonate Transferase [(2->8) Glycosidic Bond-Forming] (EC 2.4.99.14), encoded by wsu:WS2116 or hhl:Halha_2401 or ssam:E3D00_08840 or hor:Hore_18890.
Subsystem: Kdo transfer to lipid IVA III (Chlamydia)

- dTDP-3-amino-3,6-dideoxy-alpha-D-galactopyranose + Acetyl-CoA -> dTDP-3-N-acetyl-alpha-D-fucosamine + CoA + H+ in the cytosol. acetyl-CoA:dTDP-3-amino-3,6-dideoxy-alpha-D-galactopyranose 3-N-acetyltransferase (EC 2.3.1.197), encoded by ag:AAS55721.
Subsystem: dTDP-3-acetamido-alpha-D-fucose biosynthesis

- Sulfatide + H2O <-> Cerebroside + Sulfate + H+ in the cytosol. Sulfatide sulfohydrolase (EC 3.1.6.1, 3.1.6.8), encoded by vir:X953_15095.
Subsystem: Sphingolipid metabolism

- 5-Methylthioadenosine + H2O + H+ <-> 5'-Deoxy-5'-methylthioinosine + NH3 in the cytosol. S-Methyl-5'-Thioadenosine Amidohydrolase (EC 3.5.4.31), encoded by tcm:HL41_01540.
Subsystem: S-methyl-5'-thioadenosine degradation III

- 2-Hydroxymuconate <-> 4-Oxalocrotonate in the cytosol. 4-oxalocrotonate tautomerase (EC 5.3.2.-, 5.3.2.6), encoded by wsu:WS1461.
- 4-Carboxymuconolactone + H+ -> 3-oxoadipate-enol-lactone + CO2 in the cytosol. 4-Carboxymuconolactone carboxy-lyase (EC 4.1.1.44), encoded by fmi:F0R74_09860.
Subsystem: Benzoate degradation

- 2-Hydroxy-5-methyl-cis,cis-muconate <-> 2-Oxo-5-methyl-cis-muconate in the cytosol. 2-Hydroxy-5-Methyl-Cis,Cis-Muconate 2-Oxo-5-Methyl-Cis-Muconate Isomerase (EC 5.3.2.-), encoded by wsu:WS1461.
Subsystem: Xylene degradation

- Glucose-1-phosphate + UTP <-> PPi + UDP-glucose in the cytosol. GALU (EC 2.7.7.9), encoded by wsu:WS0340.
- D-Altronate + NAD <-> D-Tagaturonate + NADH + H+ in the cytosol. D-Altronate:NAD+ 3-oxidoreductase (EC 1.1.1.58), encoded by sbu:SpiBuddy_3010.
Subsystem: Pentose and glucuronate interconversions

- trans-Aconitate <-> cis-Aconitate in the cytosol. trans-Aconitate delta2-delta3-isomerase (EC 5.3.3.7), encoded by ppsl:BJP27_03380.
Subsystem: itaconate biosynthesis II

- Higher fatty acid + ATP + ACP <-> PPi + AMP + H+ + Acyl-[acyl-carrier protein] in the cytosol. Long-chain-fatty-acid:[acyl-carrier-protein] ligase (AMP-forming) (EC 6.2.1.20), encoded by mamo:A6B35_24480.
Subsystem: Fatty Acid Degradation

- NADPH + FMN + H+ <-> NADP + FMNH2 in the cytosol. FMN reductase (EC 1.5.1.-, 1.5.1.29, 1.5.1.38), encoded by apak:AP3564_02730.
Subsystem: Butirosin and neomycin biosynthesis

- 3-Phosphonopyruvate -> Phosphoenolpyruvate + H+ in the cytosol. Phosphoenolpyruvate 2,3-phosphonomutase (EC 5.4.2.9), encoded by nio:NITINOP_0319.
Subsystem: Phosphonate and phosphinate metabolism

- Inositol 3-phosphate + H2O -> Phosphate + L-Inositol in the cytosol. Myo-Inositol-1(Or 4)-Monophosphatase (EC 3.1.3.25), encoded by wsu:WS0158.
Subsystem: Streptomycin biosynthesis

- ATP + Dephospho-CoA <-> 2'-(5''-triphosphoribosyl)-3'-dephospho-CoA + Adenine in the cytosol. Atp:3'-Dephospho-Coa 5-Triphosphoribosyltransferase (EC 2.4.2.52, 2.7.8.25), encoded by auh:AWM75_07060.
Subsystem: citrate lyase activation

- H2O + Lecithin <-> Arachidonate + 2-Lysolecithin in the cytosol. Phosphatidylcholine 2-acylhydrolase (EC 3.1.1.4), encoded by wsu:WS0018.
Subsystem: Arachidonic acid metabolism

- H2O + Lecithin <-> Linoleate + 2-Lysolecithin in the cytosol. Phosphatidylcholine 2-acylhydrolase (EC 3.1.1.4), encoded by wsu:WS0018.
Subsystem: Linoleic acid metabolism

- H2O + Lecithin <-> Linolenate + 3-Lysolecithin in the cytosol. rxn07650 (EC 3.1.1.32), encoded by wsu:WS0018.
- H2O + Lecithin <-> Linolenate + 2-Lysolecithin in the cytosol. rxn07649 (EC 3.1.1.4), encoded by wsu:WS0018.
Subsystem: alpha-Linolenic acid metabolism

- H+ + H2CO3 <-> H2O + CO2 in the cytosol. Carbonic acid hydro-lyase (EC 4.2.1.1), encoded by alg:AQULUS_11450 or wsu:WS0293.
Subsystem: cyanate degradation

- Itaconate + ATP + CoA <-> Itaconyl-CoA + ADP + Phosphate in the cytosol. Itaconate--CoA ligase (ADP-forming) (EC 6.2.1.5), encoded by wsu:WS1066 or wsu:WS1065.
Subsystem: C5-Branched dibasic acid metabolism

- L-Galactose + NAD <-> L-Galactono-1,4-lactone + NADH + H+ in the cytosol. L-Galactose:Nad+ 1-Oxidoreductase (EC 1.1.1.122, 1.1.1.316), encoded by rub:GBA63_17050.
Subsystem: Ascorbate and aldarate metabolism

- O-Acetyl-L-serine + Selenide <-> Acetate + Selenocysteine in the cytosol. O3-Acetyl-L-serine acetate-lyase (adding hydrogen sulfide) (EC 2.5.1.47), encoded by wsu:WS1188.
Subsystem: superpathway of seleno-compound metabolism

- ATP + CoA + Propionate -> PPi + AMP + H+ + Propionyl-CoA in the cytosol. Propionate--Coa Ligase (EC 6.2.1.1, 6.2.1.17), encoded by wsu:WS0595.
Subsystem: beta-alanine biosynthesis II

- DMAPP + tRNA <-> tRNA containing 6-isopentenyladenosine + PPi in the cytosol. delta2-isopentenyl-diphosphate:tRNA isopentenyltransferase (EC 2.5.1.75), encoded by wsu:WS1976.
Subsystem: Zeatin biosynthesis

- NADPH + O2 + H+ + Benzoyl-CoA -> 2,3-Dihydro-2,3-dihydroxybenzoyl-CoA + H2O + NADP in the cytosol. Benzoyl-Coa,Nadph:Oxygen Oxidoreductase (2,3-Hydroxylating) (EC 1.14.12.21, 1.14.13.208), encoded by ppk:U875_06790.
Subsystem: benzoyl-CoA degradation I (aerobic)

- 2-Oxepanone + H2O -> 6-Hydroxyhexanoate + H+ in the cytosol. epsilon-Caprolactone lactonohydrolase (EC 3.1.1.-, 3.1.1.17), encoded by lmoi:VV02_08280.
Subsystem: Caprolactam degradation

- dTDP-3-oxo-4,6-dideoxy-D-glucose + L-Glutamate <-> dTDP-3-amino-3,4,6-trideoxy-D-glucose + 2-Oxoglutarate in the cytosol. Dtdp-3-Amino-3,4,6-Trideoxy-D-Glucose:2-Oxoglutarate Aminotransferase (EC 2.6.1.-), encoded by acti:UA75_17820.
Subsystem: Polyketide sugar unit biosynthesis

- GDP-mannose + Dolichyl phosphate + H+ <-> Dolichyl phosphate D-mannose + GDP in the cytosol. GDPmannose:dolichyl-phosphate O-beta-D-mannosyltransferase (EC 2.4.1.83), encoded by alq:C7Y71_004035.
Subsystem: N-Glycan biosynthesis

- NADH + H+ + (2E)-Hexadecenoyl-[acp] <-> Palmitoyl-ACP + NAD in the cytosol. Trans Hexadecenoyl-[Acp] Reductase (EC 1.3.1.9), no gene assigned.
Subsystem: superpathway of fatty acid biosynthesis II (plant)

- NAD + CoA + 3-Methyl-2-oxobutanoate <-> NADH + CO2 + Isobutyryl-CoA in the cytosol. 3-Methyl-2-Oxobutanoate:Nad+ Oxidoreductase (Coa-Mehtylpropanoylating) (EC 1.2.1.25), no gene assigned.
Subsystem: L-valine degradation I

- 11 NADPH + S-Adenosyl-L-methionine + Acetyl-CoA + 18 H+ + 8 Malonyl-CoA -> Dihydromonacolin L + 6 H2O + 11 NADP + 9 CoA + 8 CO2 + S-Adenosyl-homocysteine in the cytosol. Acyl-Coa:Malonyl-Coa C-Acyltransferase (Decarboxylating, Oxoacyl- And Enoyl-Reducing, Thioester-Hydrolysing) (EC 2.3.1.161), no gene assigned.
Subsystem: lovastatin biosynthesis

- 2 H2O -> H2O2 + 2 GSH in the cytosol. rxn48170_c (EC 1.11.1.9), no gene assigned.
Subsystem: reactive oxygen species degradation

- ATP + L-Leucine + Indoleacetate -> PPi + AMP + H+ in the cytosol. rxn46381_c, no gene assigned.
Subsystem: superpathway of indole-3-acetate conjugate biosynthesis

- N6,N6,N6-Trimethyl-L-lysine + 2 Protein <-> 2 H2O + Protein N6,N6,N6-trimethyl-L-lysine in the cytosol. rxn11598 (EC 3.4.-.-), no gene assigned.
Subsystem: Lysine degradation

- 2 Fe2+ [extracellular] <-> 2 Fe2+ [cytosol]. RXN-9458.ce, no gene assigned.
Subsystem: iron reduction and absorption

- Pyruvate + L-Aspartate4-semialdehyde -> Dihydrodipicolinate + 2 H2O + H+ in the cytosol. L-Aspartate-4-Semialdehyde Hydro-Lyase (Adding Pyruvate And Cyclizing) (EC 4.2.1.52), no gene assigned.
Subsystem: L-lysine biosynthesis I